One subsystem of Path2Models BMID000000141598, a genome-scale metabolic model of Borrelia burgdorferi (strain ZS7): 6 reactions and 6 genes.
The model assigns no subsystems; reactions are grouped by the KEGG pathway of their KEGG reaction, so a group may be only a fragment of its pathway. Arrows are two-way because the pipeline did not curate directions.

reaction | equation | compartment | EC | gene rule | PMID
alpha-D-Glucose 6-phosphate ketol-isomerase | beta-D-fructofuranose 6-phosphate(2-) ⇌ alpha-D-glucose 6-phosphate(2-) | intracellular | 5.3.1.9 | BbuZS7_0755 | -
UTP:alpha-D-glucose-1-phosphate uridylyltransferase | H(+) + diphosphate(3-) + UDP-D-glucose(2-) ⇌ H(+) + UTP (3-) + alpha-D-glucose 1-phosphate(2-) | intracellular | 2.7.7.9 | BbuZS7_0210 | -
R02780 | 2 H(+) + alpha,alpha-trehalose 6-phosphate(2-) + Protein histidine ⇌ alpha,alpha-trehalose + Protein N(pi)-phospho-L-histidine | intracellular | 2.7.1.69 | BbuZS7_0569 | -
Protein-N(pai)-phosphohistidine:sugar N(pai)-phosphotransferase | 2 H(+) + maltose 6'-phosphate(2-) + Protein histidine ⇌ maltose + Protein N(pi)-phospho-L-histidine | intracellular | 2.7.1.69 | BbuZS7_0116 or BbuZS7_0569 or BbuZS7_0665 | -
1,4-alpha-D-Glucan:1,4-alpha-D-glucan 4-alpha-D-glycosyltransferase | maltose ⇌ D-glucopyranose + linear maltodextrin | intracellular | 2.4.1.25 | BbuZS7_0165 | -
maltose glucohydrolase | maltose + H2O ⇌ 2 alpha-D-glucose | intracellular | 3.2.1.20 | BbuZS7_0165 | -

Subsystem: Starch and sucrose metabolism